Glycine, serine, alanine, and threonine metabolism in Alloscardovia omnicolens DSM 21503
Subsystem of AGORA2 Alloscardovia omnicolens DSM 21503, a genome-scale metabolic model of Alloscardovia omnicolens DSM 21503, version 2.01. It holds 14 reactions and 14 genes.

- L-aspartate + ATP => 4-Phospho-L-aspartate + ADP in the cytosol. aspartate kinase, irreversible, encoded by G464_RS0106635 or G464_RS0106630.
- L-Aspartate 4-semialdehyde + NADP+ + phosphate <=> 4-Phospho-L-aspartate + H+ + NADPH in the cytosol. aspartate-semialdehyde dehydrogenase (EC 1.2.1.11), encoded by G464_RS0106640. MetaNetX MNXR832.
- S-Aminomethyldihydrolipoylprotein + 5,6,7,8-Tetrahydrofolate => Dihydrolipolprotein + 5,10-Methylenetetrahydrofolate + Ammonium in the cytosol. glycine cleavage complex (EC 2.1.2.10), encoded by gcvH [G464_RS0105700] and unknown gene. MetaNetX MNXR82977.
- Dihydrolipolprotein + NAD+ => H+ + Lipoylprotein + NADH in the cytosol. glycine-cleavage complex (EC 1.8.1.4), encoded by (unknown gene and gcvH [G464_RS0105700]) or unknown genes and gcvH [G464_RS0105700]). MetaNetX MNXR2572.
- L-serine + 5,6,7,8-Tetrahydrofolate <=> Glycine + H2O + 5,10-Methylenetetrahydrofolate in the cytosol. Glycine Hydroxymethyltransferase, Reversible (EC 2.1.2.1), encoded by glyA [G464_RS0108030]. Rhea 15484; KEGG R00945; MetaNetX MNXR100142.
- L-homoserine + NAD+ <=> L-Aspartate 4-semialdehyde + H+ + NADH in the cytosol. homoserine dehydrogenase (NADH) (EC 1.1.1.3), encoded by G464_RS0105530. MetaNetX MNXR3044.
- L-homoserine + NADP+ <=> L-Aspartate 4-semialdehyde + H+ + NADPH in the cytosol. homoserine dehydrogenase (NADPH) (EC 1.1.1.3), encoded by G464_RS0105530. MetaNetX MNXR3045.
- ATP + L-homoserine => ADP + H+ + O-phosphonato-L-homoserine(2-) in the cytosol. homoserine kinase (EC 2.7.1.39), encoded by thrB [G464_RS0105535]. Rhea 13988; KEGG R01771; MetaNetX MNXR100737.
- H2O + O-phosphonato-L-homoserine(2-) => phosphate + L-threonine in the cytosol. Threonine Synthase (EC 4.2.3.1), encoded by thrC [G464_RS0101845]. KEGG R01466; MetaNetX MNXR104846.
- L-threonine => Acetaldehyde + Glycine in the cytosol. Threonine aldolase, encoded by G464_RS0100060.
- L-threonine => 2-Oxobutanoate + Ammonium in the cytosol. L-Threonine Deaminase (EC 4.3.1.19), encoded by ilvA [G464_RS09215]. KEGG R00996; MetaNetX MNXR104714.
- 3-Phospho-D-glycerate + NAD+ <=> 3-phosphonatooxypyruvate(3-) + H+ + NADH in the cytosol. 3-Phospho-D-glycerateNAD+ 2-oxidoreductase (EC 1.1.1.95), encoded by G464_RS08270 or serA [G464_RS0100825]. MetaNetX MNXR4184.
- 3-phosphonatooxypyruvate(3-) + L-glutamate => 2-Oxoglutarate + O-Phospho-L-serine in the cytosol. Phosphoserine Transaminase (EC 2.6.1.52), encoded by serC [G464_RS0104395]. Rhea 14332; KEGG R04173; MetaNetX MNXR103225.
- H2O + O-Phospho-L-serine => phosphate + L-serine in the cytosol. Phosphoserine Phosphatase (L-Serine) (EC 3.1.3.3), encoded by serB [G464_RS0102190]. Rhea 21211; KEGG R00582; MetaNetX MNXR103260.